One subsystem of AGORA2 Acinetobacter baumannii AB 909 02 7, a genome-scale metabolic model of Acinetobacter baumannii AB 909 02 7, version 2.01: 44 reactions and 22 genes.

1. Ethanolamine ammonia-lyase, EC 4.3.1.7
   Ethanolamine → Acetaldehyde + Ammonium  (cytosol)
   Genes: B766_RS0112275 or B766_RS0112270
   Rhea 15316; KEGG R00749; MetaNetX MNXR97968

2. glucosamine-1-phosphate N-acetyltransferase, EC 2.3.1.157
   Acetyl-CoA + D-Glucosamine 1-phosphate → N-Acetyl-D-glucosamine 1-phosphate + Coenzyme A + proton  (cytosol)
   Genes: 1221270.3.370_5_4.peg
   MetaNetX MNXR2417

3. glutamine synthetase (uaaAgld), EC 6.3.1.2
   ATP + Ammonium + Undecaprenyl-diphospho-N-acetylmuramoyl-(N-acetylglucosamine)-L-alanyl-D-glutamyl-L-lysyl-D-alanyl-D-alanine → ADP + proton + hydrogenphosphate + Undecaprenyl-diphospho-N-acetylmuramoyl-(N-acetylglucosamine)-L-alanyl-D-glutaminyl-L-lysyl-D-alanyl-D-alanine  (cytosol)
   Genes: B766_RS0106440
   MetaNetX MNXR83019

4. 3-hydroxybutyryl-CoA dehydrogenase, EC 1.1.1.157
   3-hydroxyadipyl-CoA + Nicotinamide adenine dinucleotide → 2 proton + Nicotinamide adenine dinucleotide - reduced + 3-Oxoadipyl-CoA  (cytosol)

5. Hexadecanoyl(palmitoyl)-glycerol-3-phosphate O-acyltransferase
   Glycerol 3-phosphate + fa6coa,Iso-C16:0 CoA Isohexadecanoyl-CoA ⇌ 1-hexadecanoyl-sn-glycerol 3-phosphate + Coenzyme A  (cytosol)
   Genes: B766_RS0110780
   MetaNetX MNXR80496

6. phosphoglucosamine mutase, EC 5.4.2.10
   D-Glucosamine 1-phosphate ⇌ D-Glucosamine 6-phosphate  (cytosol)
   Genes: 1221270.3.167_3.peg
   MetaNetX MNXR4183

7. Polyglycerol-phosphate alpha-glucosyltransferase
   Prenol-45n teichoic acid + 45 UDPglucose ⇌ 45 proton + Prenol-45n teichoic acid-glucose substituted + 45 UDP  (cytosol)
   Genes: B766_RS0100650 or B766_RS0102225 or B766_RS0102600
   MetaNetX MNXR80491

8. Stearoyl-glycerol-3-phosphate O-acyltransferase
   Glycerol 3-phosphate + Stearoyl-CoA (n-C18:0CoA) → 1-octadecanoyl-sn-glycerol 3-phosphate + Coenzyme A  (cytosol)
   Genes: B766_RS0110780
   MetaNetX MNXR92341

9. Tetradecanoyl-CoA(myristoyl)-glycerol-3-phosphate O-acyltransferase
   Glycerol 3-phosphate + Tetradecanoyl-CoA (n-C14:0CoA) ⇌ 1-tetradecanoyl-sn-glycerol 3-phosphate + Coenzyme A  (cytosol)
   Genes: B766_RS0110780
   MetaNetX MNXR28660

10. DTDP-4-Dehydrorhamnose 3, 5-Epimerase, EC 5.1.3.13
   dTDP-4-dehydro-6-deoxy-alpha-D-glucose(2-) → dTDP-4-dehydro-6-deoxy-L-mannose(2-)  (cytosol)
   MetaNetX MNXR74752

11. Myristoyl-lipoteichoic acid synthesis n=24 linked glucose substituted
   Myristoyllipoteichoic acid (n=24), linked, unsubstituted + 24 UDPglucose ⇌ 24 proton + Myristoyllipoteichoic acid (n=24), linked, glucose substituted + 24 UDP  (cytosol)
   Genes: B766_RS0102225 or B766_RS0100650 or B766_RS0102600
   MetaNetX MNXR80535

12. Palmitoyl-lipoteichoic acid synthesis n=24 linked glucose substituted
   Palmitoyllipoteichoic acid (n=24), linked, unsubstituted + 24 UDPglucose ⇌ 24 proton + Palmitoyllipoteichoic acid (n=24), linked, glucose substituted + 24 UDP  (cytosol)
   Genes: B766_RS0102600 or B766_RS0102225 or B766_RS0100650
   MetaNetX MNXR80534

13. Stearoyl-lipoteichoic acsd synthesis n=24 linked glucose substituted
   Stearoyllipoteichoic acid (n=24), linked, unsubstituted + 24 UDPglucose ⇌ 24 proton + Stearoyllipoteichoic acid (n=24), linked, glucose substituted + 24 UDP  (cytosol)
   Genes: B766_RS0102225 or B766_RS0100650 or B766_RS0102600
   MetaNetX MNXR80536

14. Anteisopentadecanoyl-lipoteichoic acid synthesis n=24 linked glucose substituted
   Anteisopentadecanoyllipoteichoic acid (n=24), linked, unsubstituted + 24 UDPglucose ⇌ Anteisopentadecanoyllipoteichoic acid (n=24), linked, glucose substituted + 24 proton + 24 UDP  (cytosol)
   Genes: B766_RS0100650 or B766_RS0102225 or B766_RS0102600
   MetaNetX MNXR80541

15. Anteisoheptadecanoyl-lipoteichoic acid synthesis n=24 linked glucose substituted
   Anteisoheptadecanoyllipoteichoic acid (n=24), linked, unsubstituted + 24 UDPglucose ⇌ Anteisoheptadecanoyllipoteichoic acid (n=24), linked, glucose substituted + 24 proton + 24 UDP  (cytosol)
   Genes: B766_RS0102600 or B766_RS0100650 or B766_RS0102225
   MetaNetX MNXR80538

16. Isotetradecanoyl-lipoteichoic acid synthesis n=24 linked glucose substituted
   Isotetradecanoyllipoteichoic acid (n=24), linked, unsubstituted + 24 UDPglucose ⇌ 24 proton + Isotetradecanoyllipoteichoic acid (n=24), linked, glucose substituted + 24 UDP  (cytosol)
   Genes: B766_RS0102600 or B766_RS0100650 or B766_RS0102225
   MetaNetX MNXR80539

17. Isopentadecanoyl-lipoteichoic acid synthesis n=24 linked glucose substituted
   Isopentadecanoyllipoteichoic acid (n=24), linked, unsubstituted + 24 UDPglucose ⇌ 24 proton + Isopentadecanoyllipoteichoic acid (n=24), linked, glucose substituted + 24 UDP  (cytosol)
   Genes: B766_RS0102225 or B766_RS0100650 or B766_RS0102600
   MetaNetX MNXR80540

18. Isohexadecanoyl-lipoteichoic acid synthesis n=24 linked glucose substituted
   Isohexadecanoyllipoteichoic acid (n=24), linked, unsubstituted + 24 UDPglucose ⇌ 24 proton + Isohexadecanoyllipoteichoic acid (n=24), linked, glucose substituted + 24 UDP  (cytosol)
   Genes: B766_RS0100650 or B766_RS0102225 or B766_RS0102600
   MetaNetX MNXR80542

19. Isoheptadecanoyl-lipoteichoic acid synthesis n=24 linked glucose substituted
   Isoheptadecanoyllipoteichoic acid (n=24), linked, unsubstituted + 24 UDPglucose ⇌ 24 proton + Isoheptadecanoyllipoteichoic acid (n=24), linked, glucose substituted + 24 UDP  (cytosol)
   Genes: B766_RS0102600 or B766_RS0100650 or B766_RS0102225
   MetaNetX MNXR80537

20. myristoyl-lipoteichoic acid synthesis (n=24), linked, N-acetylglucosamine substituted, EC 2.7.8.-
   Myristoyllipoteichoic acid (n=24), linked, unsubstituted + 24 UDP-N-acetyl-alpha-D-glucosamine(2-) ⇌ 24 proton + Myristoyllipoteichoic acid (n=24), linked, N-acetyl-D-glucosamine + 24 UDP  (cytosol)
   Genes: B766_RS0102200
   MetaNetX MNXR67455

21. palmitoyl-lipoteichoic acid synthesis (n=24), linked, N-acetylglucosamine substituted, EC 2.7.8.-
   Palmitoyllipoteichoic acid (n=24), linked, unsubstituted + 24 UDP-N-acetyl-alpha-D-glucosamine(2-) ⇌ 24 proton + Palmitoyllipoteichoic acid (n=24), linked, N-acetyl-D-glucosamine + 24 UDP  (cytosol)
   Genes: B766_RS0102200
   MetaNetX MNXR67454

22. stearoyl-lipoteichoic acid synthesis (n=24), linked, N-acetylglucosamine substituted, EC 2.7.8.-
   Stearoyllipoteichoic acid (n=24), linked, unsubstituted + 24 UDP-N-acetyl-alpha-D-glucosamine(2-) ⇌ 24 proton + Stearoyllipoteichoic acid (n=24), linked, N-acetyl-D-glucosamine + 24 UDP  (cytosol)
   Genes: B766_RS0102200
   MetaNetX MNXR67456

23. anteisopentadecanoyl-lipoteichoic acid synthesis (n=24), linked, N-acetylglucosamine substituted, EC 2.7.8.-
   Anteisopentadecanoyllipoteichoic acid (n=24), linked, unsubstituted + 24 UDP-N-acetyl-alpha-D-glucosamine(2-) ⇌ Anteisopentadecanoyllipoteichoic acid (n=24), linked, N-acetyl-D-glucosamine + 24 proton + 24 UDP  (cytosol)
   Genes: B766_RS0102200
   MetaNetX MNXR67461

24. anteisoheptadecanoyl-lipoteichoic acid synthesis (n=24), linked, N-acetylglucosamine substituted, EC 2.7.8.-
   Anteisoheptadecanoyllipoteichoic acid (n=24), linked, unsubstituted + 24 UDP-N-acetyl-alpha-D-glucosamine(2-) ⇌ Anteisoheptadecanoyllipoteichoic acid (n=24), linked, N-acetyl-D-glucosamine + 24 proton + 24 UDP  (cytosol)
   Genes: B766_RS0102200
   MetaNetX MNXR67458

25. isotetradecanoyl-lipoteichoic acid synthesis (n=24), linked, N-acetylglucosamine substituted, EC 2.7.8.-
   Isotetradecanoyllipoteichoic acid (n=24), linked, unsubstituted + 24 UDP-N-acetyl-alpha-D-glucosamine(2-) ⇌ 24 proton + Isotetradecanoyllipoteichoic acid (n=24), linked, N-acetyl-D-glucosamine + 24 UDP  (cytosol)
   Genes: B766_RS0102200
   MetaNetX MNXR67459

26. isopentadecanoyl-lipoteichoic acid synthesis (n=24), linked, N-acetylglucosamine substituted, EC 2.7.8.-
   Isopentadecanoyllipoteichoic acid (n=24), linked, unsubstituted + 24 UDP-N-acetyl-alpha-D-glucosamine(2-) ⇌ 24 proton + Isopentadecanoyllipoteichoic acid (n=24), linked, N-acetyl-D-glucosamine + 24 UDP  (cytosol)
   Genes: B766_RS0102200
   MetaNetX MNXR67460

27. isohexadecanoyl-lipoteichoic acid synthesis (n=24), linked, N-acetylglucosamine substituted, EC 2.7.8.-
   Isohexadecanoyllipoteichoic acid (n=24), linked, unsubstituted + 24 UDP-N-acetyl-alpha-D-glucosamine(2-) ⇌ 24 proton + Isohexadecanoyllipoteichoic acid (n=24), linked, N-acetyl-D-glucosamine + 24 UDP  (cytosol)
   Genes: B766_RS0102200
   MetaNetX MNXR67462

28. isoheptadecanoyl-lipoteichoic acid synthesis (n=24), linked, N-acetylglucosamine substituted, EC 2.7.8.-
   Isoheptadecanoyllipoteichoic acid (n=24), linked, unsubstituted + 24 UDP-N-acetyl-alpha-D-glucosamine(2-) ⇌ 24 proton + Isoheptadecanoyllipoteichoic acid (n=24), linked, N-acetyl-D-glucosamine + 24 UDP  (cytosol)
   Genes: B766_RS0102200
   MetaNetX MNXR67457

29. UDP-N-acetylenolpyruvoylglucosamine reductase, EC 1.1.1.158
   proton + Nicotinamide adenine dinucleotide phosphate - reduced + UDP-N-acetyl-3-O-(1-carboxyvinyl)-D-glucosamine → Nicotinamide adenine dinucleotide phosphate + UDP-N-acetylmuramate  (cytosol)
   Genes: B766_RS0112595
   MetaNetX MNXR55988

30. UDP-N-acetylmuramoyl-L-alanine synthetase, EC 6.3.2.8
   L-alanine + ATP + UDP-N-acetylmuramate → ADP + proton + hydrogenphosphate + UDP-N-acetylmuramoyl-L-alanine  (cytosol)
   Genes: B766_RS0100790
   MetaNetX MNXR55986

31. UDP-N-acetylmuramoyl-L-alanyl-D-glutamate synthetase, EC 6.3.2.9
   ATP + D-Glutamate + UDP-N-acetylmuramoyl-L-alanine → ADP + proton + hydrogenphosphate + UDP-N-acetylmuramoyl-L-alanyl-D-glutamate  (cytosol)
   Genes: B766_RS0107630
   MetaNetX MNXR5205

32. UDP-N-acetylmuramoyl-L-alanyl-D-glutamyl-meso-2,6-diaminopimelate synthetase, EC 6.3.2.13
   meso-2,6-Diaminoheptanedioate + ATP + UDP-N-acetylmuramoyl-L-alanyl-D-glutamate → ADP + proton + hydrogenphosphate + UDP-N-acetylmuramoyl-L-alanyl-D-gamma-glutamyl-meso-2,6-diaminopimelate  (cytosol)
   Genes: B766_RS0108400
   MetaNetX MNXR5186

33. UDP-N-acetylmuramoyl-L-alanyl-D-glutamyl-meso-2,6-diaminopimeloyl-D-alanyl-D-alanine synthetase, EC 6.3.2.15
   D-Alanyl-D-alanine + ATP + UDP-N-acetylmuramoyl-L-alanyl-D-gamma-glutamyl-meso-2,6-diaminopimelate → ADP + proton + hydrogenphosphate + UDP-N-acetylmuramoyl-L-alanyl-D-glutamyl-meso-2,6-diaminopimeloyl-D-alanyl-D-alanine  (cytosol)
   MetaNetX MNXR5251

34. phospho-N-acetylmuramoyl-pentapeptide-transferase (meso-2,6-diaminopimelate), EC 2.7.8.13
   Undecaprenyl phosphate + UDP-N-acetylmuramoyl-L-alanyl-D-glutamyl-meso-2,6-diaminopimeloyl-D-alanyl-D-alanine → Undecaprenyl-diphospho-N-acetylmuramoyl-L-alanyl-D-glutamyl-meso-2,6-diaminopimeloyl-D-alanyl-D-alanine + UMP  (cytosol)
   Genes: B766_RS0108390
   MetaNetX MNXR4101

35. UDP-N-acetylglucosamine-N-acetylmuramyl-(pentapeptide)pyrophosphoryl-undecaprenol N-acetylglucosamine transferase, EC 2.4.1.227
   UDP-N-acetyl-alpha-D-glucosamine(2-) + Undecaprenyl-diphospho-N-acetylmuramoyl-L-alanyl-D-glutamyl-meso-2,6-diaminopimeloyl-D-alanyl-D-alanine → proton + Undecaprenyl-diphospho-N-acetylmuramoyl-(N-acetylglucosamine)-L-ala-D-glu-meso-2,6-diaminopimeloyl-D-ala-D-ala + UDP  (cytosol)
   Genes: B766_RS0100785
   MetaNetX MNXR55985

36. glutamine synthetase (uaagmda), EC 6.3.1.2
   ATP + Ammonium + Undecaprenyl-diphospho-N-acetylmuramoyl-(N-acetylglucosamine)-L-ala-D-glu-meso-2,6-diaminopimeloyl-D-ala-D-ala → ADP + proton + hydrogenphosphate + Undecaprenyl-diphospho-N-acetylmuramoyl-(N-acetylglucosamine)-L-alanyl-D-glutaminyl-meso-2,6-diaminopimeloyl-D-alanyl-D-alanine  (cytosol)
   Genes: B766_RS0106440
   MetaNetX MNXR83021

37. Peptidoglycan subunit synthesis
   Peptidoglycan polymer (n-1 subunits) + proton + Undecaprenyl-diphospho-N-acetylmuramoyl-(N-acetylglucosamine)-L-ala-D-glu-meso-2,6-diaminopimeloyl-D-ala-D-ala → Peptidoglycan polymer (n subunits) + Carbon dioxide + Undecaprenyl diphosphate  (cytosol)
   Genes: B766_RS0117420 or B766_RS0108375
   MetaNetX MNXR67415

38. undecaprenyl-diphosphatase, EC 3.6.1.27
   Water + Undecaprenyl diphosphate → proton + hydrogenphosphate + Undecaprenyl phosphate  (cytosol)
   Genes: B766_RS0104835
   MetaNetX MNXR55989

39. UDP-N-acetylglucosamine:undecaprenylphosphate N-acetylglucosamine -1-phosphate transferase, EC 2.7.8.33
   UDP-N-acetyl-alpha-D-glucosamine(2-) + Undecaprenyl phosphate → UMP + Undecaprenyl diphospho N-acetyl-glucosamine  (cytosol)
   Genes: B766_RS0102200
   MetaNetX MNXR81467

40. phospho-N-acetylmuramoyl-pentapeptide-transferase (gamma-glutamate), EC 2.7.8.13
   UDP-N-acetylmuramoyl-L-alanyl-gamma-D-glutamyl-L-lysyl-D-alanyl-D-alanine + Undecaprenyl phosphate → Undecaprenyl-diphospho-N-acetylmuramoyl-L-alanyl-gamma-D-glutamyl-L-lysyl-D-alanyl-D-alanine + UMP  (cytosol)
   Genes: B766_RS0108390
   MetaNetX MNXR55822

41. UDP-N-acetylglucosamine-N-acetylmuramyl-(pentapeptide)pyrophosphoryl-undecaprenol N-acetylglucosamine transferase, EC 2.4.1.227
   Undecaprenyl-diphospho-N-acetylmuramoyl-L-alanyl-gamma-D-glutamyl-L-lysyl-D-alanyl-D-alanine + UDP-N-acetyl-alpha-D-glucosamine(2-) → proton + Undecaprenyl-diphospho-N-acetylmuramoyl-(N-acetylglucosamine)-L-alanyl-gamma-D-glutamyl-L-lysyl-D-alanyl-D-alanine + UDP  (cytosol)
   Genes: B766_RS0100785
   MetaNetX MNXR55984

42. glutamine synthetase (uaaGgla), EC 6.3.1.2
   ATP + Ammonium + Undecaprenyl-diphospho-N-acetylmuramoyl-(N-acetylglucosamine)-L-alanyl-gamma-D-glutamyl-L-lysyl-D-alanyl-D-alanine → ADP + proton + hydrogenphosphate + Undecaprenyl-diphospho-N-acetylmuramoyl-(N-acetylglucosamine)-L-alanyl-D-isoglutaminyl-L-lysyl-D-alanyl-D-alanine  (cytosol)
   Genes: B766_RS0106440
   MetaNetX MNXR83020

43. Undecaprenyl diphosphate synthase, EC 2.5.1.31
   Farnesyl diphosphate + 8 Isopentenyl diphosphate → 8 Diphosphate + Undecaprenyl diphosphate  (cytosol)
   Genes: B766_RS0112840
   MetaNetX MNXR55990

44. URFGTT, EC 2.1.1.-
   2-Octaprenyl-6-methoxy-1,4-benzoquinone + S-Adenosyl-L-methionine → 2-Octaprenyl-3-methyl-6-methoxy-1,4-benzoquinone + S-Adenosyl-L-homocysteine + proton  (cytosol)
   Genes: 1221270.3.1397_13.peg or 1221270.3.3566_13.peg
   MetaNetX MNXR56039

Subsystem: Cell wall biosynthesis